# Amino Sugar and Nucleotide Sugar Metabolism III (SMP0426827)

Organism: Escherichia coli UMN026
Category: Metabolite Pathway / Metabolic

## Description
The synthesis of amino sugars and nucleotide sugars starts with the phosphorylation of N-Acetylmuramic acid (MurNac) through its transport from the periplasmic space to the cytoplasm. Once in the cytoplasm, MurNac and water undergo a reversible reaction catalyzed by N-acetylmuramic acid 6-phosphate etherase, producing a D-lactic acid and N-Acetyl-D-Glucosamine 6-phosphate. This latter compound can also be introduced into the cytoplasm through a phosphorylating PTS permase in the inner membrane that allows for the transport of N-Acetyl-D-glucosamine from the periplasmic space. N-Acetyl-D-Glucosamine 6-phosphate can also be obtained from chitin dependent reactions. Chitin is hydrated through a bifunctional chitinase to produce chitobiose. This in turn gets hydrated by a beta-hexosaminidase to produce N-acetyl-D-glucosamine. The latter undergoes an atp dependent phosphorylation leading to the production of N-Acetyl-D-Glucosamine 6-phosphate. N-Acetyl-D-Glucosamine 6-phosphate is then be deacetylated in order to produce Glucosamine 6-phosphate through a N-acetylglucosamine-6-phosphate deacetylase. This compound can either be isomerized or deaminated into Beta-D-fructofuranose 6-phosphate through a glucosamine-fructose-6-phosphate aminotransferase and a glucosamine-6-phosphate deaminase respectively. Glucosamine 6-phosphate undergoes a reversible reaction to glucosamine 1 phosphate through a phosphoglucosamine mutase. This compound is then acetylated through a bifunctional protein glmU to produce a N-Acetyl glucosamine 1-phosphate. N-Acetyl glucosamine 1-phosphate enters the nucleotide sugar synthesis by reacting with UTP and hydrogen ion through a bifunctional protein glmU releasing pyrophosphate and a Uridine diphosphate-N-acetylglucosamine.This compound can either be isomerized into a UDP-N-acetyl-D-mannosamine or undergo a reaction with phosphoenolpyruvic acid through UDP-N-acetylglucosamine 1-carboxyvinyltransferase releasing a phosphate and a UDP-N-Acetyl-alpha-D-glucosamine-enolpyruvate. UDP-N-acetyl-D-mannosamine undergoes a NAD dependent dehydrogenation through a UDP-N-acetyl-D-mannosamine dehydrogenase, releasing NADH, a hydrogen ion and a UDP-N-Acetyl-alpha-D-mannosaminuronate, This compound is then used in the production of enterobacterial common antigens. UDP-N-Acetyl-alpha-D-glucosamine-enolpyruvate is reduced through a NADPH dependent UDP-N-acetylenolpyruvoylglucosamine reductase, releasing a NADP and a UDP-N-acetyl-alpha-D-muramate. This compound is involved in the D-glutamine and D-glutamate metabolism.

## References
PMID 321007, PMID 3022232, PMID 8905232, PMID 9097039, PMID 9278503, PMID 16738553, PMID 1537791, PMID 8169209, PMID 7961613, PMID 14511906, PMID 2549364, PMID 1593646, PMID 2457575, PMID 2411636, PMID 2960675